AGORA2 Haemophilus parainfluenzae HK262: Inositol phosphate metabolism
Organism: Haemophilus parainfluenzae HK262
7 reactions and 6 genes.
Reactions are grouped by the subsystem they have in other AGORA2 strains.

reaction | equation | compartment | EC | gene rule | PMID
1-Phosphatidyl-1D-Myo-Inositol-3, 4-Bisphosphate 4-Phosphohydrolase | H2O + 1-phosphatidyl-1D-myo-inositol 3,4-bisphosphate(5-) -> 1-phosphatidyl-1D-myo-inositol 3-phosphate(3-) + phosphate | cytoplasm | 3.1.3.66 | HMPREF1118_RS01610 | -
Inositol-1, 4, 5-Trisphosphate 3-Kinase | ATP + 1D-myo-inositol 1,4,5-trisphosphate(6-) -> ADP + H+ + 1D-myo-inositol 1,3,4,5-tetrakisphosphate(8-) | cytoplasm | - | HMPREF1118_RS08975 or WP_005697228.1 | -
Myo-Inositol 1-Phosphatase | H2O + 1D-myo-inositol 1-phosphate(2-) -> myo-inositol + phosphate | cytoplasm | 3.1.3.25 | HMPREF1118_RS04425 | -
Inositol-3, 4-Bisphosphate 4-Phosphatase | H2O + 1D-myo-Inositol 3,4-bisphosphate -> 1D-myo-inositol 3-phosphate(2-) + phosphate | cytoplasm | 3.1.3.66 | HMPREF1118_RS01610 | -
Myo-Inositol 3-Phosphatase | H2O + 1D-myo-inositol 3-phosphate(2-) -> myo-inositol + phosphate | cytoplasm | 3.1.3.25 | HMPREF1118_RS04425 | -
Myo-Inositol 4-Phosphatase | H2O + 1D-myo-inositol 4-phosphate(2-) -> myo-inositol + phosphate | cytoplasm | 3.1.3.25 | HMPREF1118_RS04425 | -
myo-Inositol-hexakisphosphate 6-phosphohydrolase | H2O + myo-inositol hexakisphosphate(12-) <-> myo-inositol 1,3,4,5,6-pentakisphosphate(10-) + phosphate | cytoplasm | - | WP_005697857.1 or HMPREF1118_RS05885 | -